Alanine, aspartate and glutamate metabolism in [Eubacterium] sp. CAG:786 (metagenomic species pangenome msp_0427)
Subsystem of Gut microbiome atlas model msp_0427, a genome-scale metabolic model of [Eubacterium] sp. CAG:786 (metagenomic species pangenome msp_0427). It holds 16 reactions.
The model file names no subsystems; reactions are grouped by the subsystem or pathway that their identifiers have in BiGG, VMH, KEGG or MetaCyc, so a group may be only a fragment of its pathway.

1. 2-Oxoglutaramate amidohydrolase, EC 3.5.1.3
   H2O + 2-Oxoglutaramate -> NH3 + 2-Oxoglutarate  (cytosol)

2. L-Glutamate:NADP+ oxidoreductase (transaminating), EC 1.4.1.13
   NADPH + 2-Oxoglutarate + L-Glutamine + H+ -> NADP + 2 L-Glutamate  (cytosol)

3. L-Glutamate:ammonia ligase (ADP-forming), EC 6.3.1.2
   ATP + NH3 + L-Glutamate -> ADP + Phosphate + L-Glutamine + H+  (cytosol)

4. L-Glutamine amidohydrolase, EC 3.5.1.2, 3.5.1.38, 6.3.5.5
   H2O + L-Glutamine -> NH3 + L-Glutamate  (cytosol)

5. L-Glutamate 1-carboxy-lyase, EC 4.1.1.15, 4.1.1.19
   L-Glutamate + H+ -> CO2 + GABA  (cytosol)

6. 4-Aminobutanoate:2-oxoglutarate aminotransferase, EC 2.6.1.19
   2-Oxoglutarate + GABA <-> L-Glutamate + 4-Oxobutanoate  (cytosol)

7. L-aspartate:L-glutamine amido-ligase (AMP-forming), EC 6.3.5.4
   H2O + ATP + L-Aspartate + L-Glutamine -> PPi + AMP + L-Glutamate + L-Asparagine  (cytosol)

8. L-Asparagine amidohydrolase, EC 3.5.1.1, 3.5.1.38
   H2O + L-Asparagine -> NH3 + L-Aspartate  (cytosol)

9. L-Aspartic acid:oxygen oxidoreductase (deaminating), EC 1.4.3.2, 1.4.3.16
   H2O + O2 + L-Aspartate -> NH3 + H2O2 + Oxaloacetate  (cytosol)

10. L-Aspartate ammonia-lyase, EC 3.5.1.38, 4.3.1.1
   L-Aspartate -> NH3 + Fumarate  (cytosol)

11. L-Citrulline:L-aspartate ligase (AMP-forming), EC 6.3.4.5
   ATP + L-Aspartate + Citrulline <-> PPi + AMP + L-Argininosuccinate  (cytosol)

12. N-(L-Argininosuccinate) arginie-lyase, EC 4.3.2.1
   L-Argininosuccinate -> L-Arginine + Fumarate  (cytosol)

13. L-Glutamine:D-fructose-6-phosphate aminotransferase (hexose, EC 2.6.1.16
   L-Glutamine + D-fructose-6-phosphate -> L-Glutamate + D-Glucosamine phosphate  (cytosol)

14. L-Glutamate:NADP+ oxidoreductase (deaminating), EC 1.4.1.3, 1.4.1.4
   NADPH + NH3 + 2-Oxoglutarate + H+ -> H2O + NADP + L-Glutamate  (cytosol)

15. 2-Oxosuccinamate amidohydrolase, EC 3.5.1.3
   H2O + 2-Oxosuccinamate -> NH3 + Oxaloacetate  (cytosol)

16. L-Alanine:NAD+ oxidoreductase (deaminating), EC 1.4.1.1
   NADH + NH3 + Pyruvate + H+ -> H2O + NAD + L-Alanine  (cytosol)